Organism: Mus musculus
Category: Metabolic
Propagated by homology from PW024723

Description
A triglyceride (TG, triacylglycerol, TAG, or triacylglyceride) is an ester derived from glycerol and three fatty acids. Triglycerides are the main constituents of body fat in humans and other animals, as well as vegetable fat. They are also present in the blood to enable the bidirectional transference of adipose fat and blood glucose from the liver, and are a major component of human skin oils. (Wikipedia) De novo biosynthesis of triglycerides is also known as the phosphatidic acid pathway, and it is mainly associated with the liver and adipose tissue. All membrane-localized enzymes are coloured dark green in the image. First, dihydroxyacetone phosphate (or glycerone phosphate) from glycolysis is used by the cytosolic enzyme glycerol-3-phosphate dehydrogenase [NAD(+)] to synthesize sn-glycerol 3-phosphate. Second, the mitochondrial outer membrane enzyme glycerol-3-phosphate acyltransferase esterifies an acyl-group to the sn-1 position of sn-glycerol 3-phosphate to form 1-acyl-sn-glycerol 3-phosphate (lysophosphatidic acid or LPA). The next three steps are localized to the endoplasmic reticulum membrane. The enzyme 1-acyl-sn-glycerol-3-phosphate acyltransferase converts LPA into phosphatidic acid (1,2-diacyl-sn-glycerol 3-phosphate) by esterifying an acyl-group to the sn-2 position of the glycerol backbone. Next, magnesium-dependent phosphatidate phosphatase catalyzes the conversion of phosphatidic acid into diacylglycerol. Last, the enzyme diacylglycerol O-acyltransferase synthesizes triacylglycerol from diacylglycerol and a fatty acyl-CoA.

Proteins
Glycerol-3-phosphate dehydrogenase [NAD(+)], cytoplasmic (Gpd1, P13707); Glycerol-3-phosphate dehydrogenase [NAD(+)], cytoplasmic (Gpd1, Q5DTS5); Glycerol-3-phosphate acyltransferase; 1-acyl-sn-glycerol-3-phosphate acyltransferase

Genes in the diagram
Gpam, Agpat1, Lpin1, Dgat1

Metabolites
Coenzyme A; DG(24:1(15Z)/22:0/0:0); Dihydroxyacetone phosphate; Docosanoyl-CoA; Glycerol 3-phosphate; Hydrogen Ion; LysoPA(24:1(15Z)/0:0); NAD; NADH; Nervonoyl-CoA; Osbondoyl-CoA; PA(24:1(15Z)/22:0); Phosphate; TG(24:1(15Z)/22:0/22:5(4Z,7Z,10Z,13Z,16Z)); Water

Reactions among these elements
1. Dihydroxyacetone phosphate + NADH => Glycerol 3-phosphate + NAD; catalysed by Glycerol-3-phosphate dehydrogenase [NAD(+)], cytoplasmic (Gpd1)
2. Nervonoyl-CoA + Glycerol 3-phosphate => Coenzyme A + LysoPA(24:1(15Z)/0:0); catalysed by Glycerol-3-phosphate acyltransferase (Gpam)
3. LysoPA(24:1(15Z)/0:0) + Docosanoyl-CoA => Coenzyme A + PA(24:1(15Z)/22:0); catalysed by 1-Acyl-sn-glycerol-3-phosphate acyltransferase
4. PA(24:1(15Z)/22:0) + Water => DG(24:1(15Z)/22:0/0:0) + Phosphate; catalysed by Phosphatidate phosphatase
5. DG(24:1(15Z)/22:0/0:0) + Osbondoyl-CoA => TG(24:1(15Z)/22:0/22:5(4Z,7Z,10Z,13Z,16Z)) + Coenzyme A; catalysed by Diacylglycerol O-acyltransferase

Pathway: De Novo Triacylglycerol Biosynthesis TG(24:1(15Z)/22:0/22:5(4Z,7Z,10Z,13Z,16Z)) (PW138850)